Miscellaneous in Homo sapiens
Subsystem of blankName (saracardoso/Metabolic_Models), a genome-scale metabolic model of Homo sapiens. It holds 53 reactions and 68 genes.

reaction | equation | compartment | EC | gene rule | PMID
MAR05407 | CO2 + H2O -> carbonate | extracellular | 4.2.1.1 | CA12 or CA2 or CA9 or CA14 or CA6 or CA1 or NAE1 or CA3 or CA4 or CA7 or CA5B or CA5A or CA8 or CA13 | 10938543, 11493685, 12713833, 12747791, 14640555, 17259996, 17504134, 17826101, 7011879, 7672338 Closed in the default model.
MAR05409 | carbonate -> H+ + HCO3- | extracellular | - | - | - Closed in the default model.
MAR03955 | CO2 + H2O -> H+ + HCO3- | cytosol | 4.2.1.1 | CA12 or CA2 or CA9 or CA14 or CA6 or CA1 or NAE1 or CA3 or CA4 or CA7 or CA5B or CA5A or CA8 or CA13 | - Closed in the default model.
MAR08749 | H+ + HCO3- -> carbonate | cytosol | - | - | - Closed in the default model.
MAR03984 | 2 H2O2 -> 2 H2O + O2 | peroxisome | 1.11.1.6 | CAT or ABTB2 | 12054464, 1657986
MAR04201 | H2O2 + methanol -> formaldehyde + 2 H2O | cytosol | 1.11.1.6, 1.11.1.7 | PRDX6 or EPX or CAT or PXDN or PXDNL or LPO | 12054464 Closed in the default model.
MAR04202 | methanol + NAD+ -> formaldehyde + H+ + NADH | cytosol | 1.1.1.244 | ADHFE1 or ADH6 or PTGR3 or ADH1A or ADH7 or ADH1B or ADH5 or ADH4 or ADH1C | - Closed in the default model.
MAR05127 | NH4+ -> H+ + NH3 | cytosol | - | - | - Closed in the default model.
MAR05128 | NH4+ -> H+ + NH3 | extracellular | - | - | - Closed in the default model.
MAR05363 | H2O + triphosphate -> H+ + Pi + PPi | cytosol | 3.6.1.25 | - | 11278456
MAR05406 | CO2 + H2O -> carbonate | cytosol | 4.2.1.1 | CA12 or CA2 or CA9 or CA14 or CA6 or CA1 or NAE1 or CA3 or CA4 or CA7 or CA5B or CA5A or CA8 or CA13 | 10938543, 11493685, 12713833, 12747791, 14640555, 17259996, 17504134, 17826101, 7011879, 7672338 Closed in the default model.
MAR07794 | H2O + PPi -> H+ + 2 Pi | nucleus | - | LHPP or PPA2 or PRUNE1 or PPA1 | -
MAR08617 | H2O + triphosphate -> H+ + Pi + PPi | mitochondria | - | - | -
MAR08750 | H+ + HCO3- -> carbonate | mitochondria | - | - | - Closed in the default model.
MAR08751 | CO2 + H2O -> carbonate | mitochondria | 4.2.1.1 | CA5B or CA5A | - Closed in the default model.
MAR08752 | H2O2 + methanol -> formaldehyde + 2 H2O | lysosome | 1.11.1.7, 1.11.1.8, 1.11.2.2 | MPO or TPO or PRDX6 or EPX or LPO | - Closed in the default model.
MAR01801: Thioredoxin (Ubiquinone 10) Reductase (NADPH) | H+ + NADPH + ubiquinone -> NADP+ + ubiquinol | cytosol | 1.8.1.9 | TXNRD1 | 12435734, 8577704, 8999974 Closed in the default model.
MAR01808: Thioredoxin (Ubiquinone 10) Reductase (NADH) | H+ + NADH + ubiquinone -> NAD+ + ubiquinol | cytosol | 1.8.1.9 | TXNRD1 | 12435734, 8577704, 8999974 Closed in the default model.
MAR02126: Steroyl Coenzyme A, Hydrogen-Donor:Oxygen Oxidoreductase Polyunsaturated Fatty Acid Biosynthesis | 2 ferrocytochrome B5 + 2 H+ + O2 + palmitoyl-CoA -> 2 ferricytochrome B5 + 2 H2O + palmitoleoyl-CoA | cytosol | 1.14.19.1 | SCD or SCD5 | 15907797, 17530838, 18286258 Closed in the default model.
MAR02128: Steroyl Coenzyme A, Hydrogen-Donor:Oxygen Oxidoreductase Polyunsaturated Fatty Acid Biosynthesis | 2 ferrocytochrome B5 + 2 H+ + O2 + stearoyl-CoA -> 2 ferricytochrome B5 + 2 H2O + oleoyl-CoA | cytosol | 1.14.19.1 | SCD or SCD5 | 15907797, 17530838, 18286258 Closed in the default model.
MAR02186: 2-Amino-4-Hydroxy-6- (Erythro-1, 2, 3-Trihydroxypropyl) Dihydropteridine Triphosphate Phosphohydrolase (Alkaline Optimum) | 3 H2O + 6-[(1S,2R)-1,2-dihydroxy-3-triphosphooxypropyl]-7,8-dihydropterin -> dihydroneopterin + 2 H+ + 3 Pi | extracellular | 3.1.3.1 | ALPL | 1730777 Closed in the default model.
MAR02188: 3, 4-Dihydroxymandelaldehyde:NAD+ Oxidoreductase Tyrosine Metabolism | H2O + NAD+ + 3,4-dihydroxymandelaldehyde -> 2 H+ + NADH + 3,4-dihydroxymandelate | mitochondria | 1.2.1.5 | ALDH3B1 or ALDH3A1 or ALDH3B2 or ALDH1A3 | 10424772, 11958479, 3466164 Closed in the default model.
MAR02189: 3, 4-Dihydroxymandelaldehyde:NADP+ Oxidoreductase Tyrosine Metabolism | H2O + NADP+ + 3,4-dihydroxymandelaldehyde -> 2 H+ + NADPH + 3,4-dihydroxymandelate | mitochondria | 1.2.1.5 | ALDH3B1 or ALDH3A1 or ALDH3B2 or ALDH1A3 | 11790142, 12604221 Closed in the default model.
MAR02192: 3-Methoxy-4-Hydroxyphenylacetaldehyde:NAD+ Oxidoreductase Tyrosine Metabolism | H2O + NAD+ + 3-methoxy-4-hydroxyphenylacetaldehyde -> 2 H+ + NADH + homovanillate | mitochondria | 1.2.1.5 | ALDH3B1 or ALDH3A1 or ALDH3B2 or ALDH1A3 | 17379813, 18621017 Closed in the default model.
MAR02195: 3-Methoxy-4-Hydroxyphenylacetaldehyde:NADP+ Oxidoreductase Tyrosine Metabolism | H2O + NADP+ + 3-methoxy-4-hydroxyphenylacetaldehyde -> 2 H+ + NADPH + homovanillate | mitochondria | 1.2.1.5 | ALDH3B1 or ALDH3A1 or ALDH3B2 or ALDH1A3 | 1898068 Closed in the default model.
MAR02196: 3-Methoxy-4-Hydroxyphenylglycolaldehyde:NAD+ Oxidoreductase Tyrosine Metabolism | H2O + NAD+ + 3-methoxy-4-hydroxyphenylglycolaldehyde -> 2 H+ + NADH + vanillylmandelate | mitochondria | 1.2.1.5 | ALDH3B1 or ALDH3A1 or ALDH3B2 or ALDH1A3 | 17379813, 18621017 Closed in the default model.
MAR02197: 3-Methoxy-4-Hydroxyphenylglycolaldehyde:NADP+ Oxidoreductase Tyrosine Metabolism | H2O + NADP+ + 3-methoxy-4-hydroxyphenylglycolaldehyde -> 2 H+ + NADPH + vanillylmandelate | mitochondria | 1.2.1.5 | ALDH3B1 or ALDH3A1 or ALDH3B2 or ALDH1A3 | 17379813, 18621017 Closed in the default model.
MAR02198: Uroporphyrinogen I Carboxy-Lyase | 4 H+ + uroporphyrinogen I <-> 4 CO2 + coproporphyrinogen I | extracellular | 4.1.1.37 | UROD | 17360334
MAR02306: Sterol O-Acyltransferase | cholesterol + (2E)-hexadecenoyl-CoA -> cholesterol-ester-palmn + CoA | endoplasmic reticulum | 2.3.1.26 | SOAT1 or SOAT2 | 2760547, 7822296, 9242919 Closed in the default model.
MAR02308: Glycerol-3-Phosphate 1-O-Acyltransferase | sn-glycerol-3-phosphate + (2E)-hexadecenoyl-CoA -> 1-acylglycerol-3P-palmn + CoA | cytosol | 2.3.1.15 | GPAT3 or GPAT4 | 12573444, 17170135, 17389595 Closed in the default model.
MAR02341: D-Galactosyl-N-Acetyl-D-Galactosaminyl- (N-Acetylneuraminyl)-D- Galactosyl-D-Glucosylceramide Galactohydrolase | H2O + GM1 -> galactose + GM2 | extracellular | 3.2.1.23 | GLB1 | 12133002, 4475632, 5810070
MAR02366: Acyl-CoA Oxidase | butyryl-CoA + ubiquinone -> crotonyl-CoA + ubiquinol | mitochondria | 1.3.3.6 | ACOX3 or ACOX1 | 17603022, 1774065, 3597357, 6240978, 7876265 Closed in the default model.
MAR02375: Long-Chain-Acyl Coenzyme A Dehydrogenase | gamma-linolenoyl-CoA + 4 H+ + 2 malonyl-CoA + 2 NADPH + 2 O2 -> 4 CO2 + 2 CoA + dihomo-gamma-linolenoyl-CoA + 2 H2O + 2 NADP+ | endoplasmic reticulum | 2.3.1.86 | - | - Closed in the default model.
MAR02529: Dihydrolipoyl Dehydrogenase | H+ + H2O2 + thiocyanate <-> H2O + hypothiocyanite | extracellular | 1.8.1.4 | LPO | 11013238, 9665099
MAR02639: RE0936E | H2O + beta-casomorphin -> isoleucine + beta-casomorphin (1-6) | extracellular | - | ACE2 | 10969042, 11815627 Closed in the default model.
MAR02641: RE0937E | H2O + neocasomorphin -> isoleucine + neocasomorphin (1-5) | extracellular | 3.1.6.2 | ACE2 | 10969042, 11815627 Closed in the default model.
MAR02643: RE0938E | H2O + apelin-13 -> phenylalanine + apelin-(1-12) | extracellular | - | ACE2 | 10969042, 11384769, 11815627 Closed in the default model.
MAR02647: Peroxidase | 3 H2O2 + 2 Cyanosulfurous Acid Anion -> 6 H+ + 2 H2O + 2 sulfite + 2 Cyanate | extracellular | 1.11.1.7 | LPO | 11013238
MAR02958: 2',3'-Cyclic-Nucleotide 3'-Phosphodiesterase | H2O + 2,3-cyclic-UMP <-> H+ + 3-UMP | extracellular | 3.1.4.37 | CNP | 12225906
MAR03042: Chymase | 2 H2O + kinetensin -> leucine + phenylalanine + kinetensin 1-7 | extracellular | 3.4.21.39 | CMA1 | 1800960 Closed in the default model.
MAR03043: Carboxypeptidase A | H2O + kinetensin -> leucine + kinetensin 1-8 | extracellular | 3.4.17.1 | CPA1 or CPA2 or CPA5 or CPA6 | 1800960 Closed in the default model.
MAR03045: Carboxypeptidase A | H2O + neuromedin N -> leucine + neuromedin N(1-4) | extracellular | 3.4.17.1 | CPA1 or CPA2 or CPA5 or CPA6 | 1309362 Closed in the default model.
MAR03127: Peptidyl-Dipeptidase A | H2O + N-acetyl-seryl-aspartyl-lysyl-proline -> N-acetyl-seryl-aspartate + lysyl-proline | extracellular | 3.4.15.1 | ACE2 or ACE | 11244003 Closed in the default model.
MAR03140: Peroxidase | chloride + H+ + H2O2 <-> H2O + hypochlorite | extracellular | 1.11.1.7 | LPO | 10753880
MAR03147: Peroxidase | H+ + nitrite + hypochlorite <-> H2O + nitryl-chloride | extracellular | 1.11.1.7 | LPO | 9450756
MAR03162: Beta-Glucuronidase | H2O + gamma-CEHC-glucuronide <-> H+ + glucuronate + gamma-carboxyethyl-hydroxychroman | extracellular | 3.2.1.31 | KL | 10191290
MAR03826: Beta-Glucuronidase | H2O + alpha-CEHC-glucuronide -> H+ + glucuronate + 3-carboxy-alpha-chromanol | extracellular | 3.2.1.31 | KL | 10191290, 10690708, 11087858, 11818531 Closed in the default model.
MAR10460: P-Cresol Sulfate Formation from P-Cresol | PAPS + P-Cresol -> PAP + P-Cresol Sulfate | cytosol | - | SULT1A1 | 19667173, 22306194 Closed in the default model.
MAR11430: Oxaloacetate Decarboxylase | H+ + OAA -> CO2 + pyruvate | cytosol | - | - | - Closed in the default model.
MAR12126: Transport of De-Fuc Form of Pa6, Lysosomal | de-Fuc form of PA6 (wo peptide linkage) [cytosol] -> de-Fuc form of PA6 (wo peptide linkage) [lysosome] | several | - | - | - Closed in the default model.
MAR02352: 2-Deoxyuridine 5-Diphosphate:Oxidized-Thioredoxin 2-Oxidoreductase | dADP + H2O + oxidized thioredoxin -> ADP + thioredoxin | mitochondria | 1.17.4.1 | (RRM2B and TXN2 and RRM1 and RRM2) or (RRM2B and TXN and RRM1 and RRM2) | 5553404, 5671058
MAR02358: NADPH:Oxidized-Thioredoxin Oxidoreductase | NADP+ + thioredoxin -> H+ + NADPH + oxidized thioredoxin | mitochondria | 1.8.1.9 | TXNRD2 or TXNRD1 | 5553404, 5671058
MAR02357: 2-Deoxyuridine 5-Diphosphate:Oxidized-Thioredoxin 2-Oxidoreductase | dGDP + H2O + oxidized thioredoxin -> GDP + thioredoxin | mitochondria | 1.17.4.1 | (RRM2B and TXN2 and RRM1 and RRM2) or (RRM2B and TXN and RRM1 and RRM2) | 5553404, 5671058